Glycerophospholipid metabolism in Streptococcus agalactiae str Gottschalk 31825
Subsystem of AGORA2 Streptococcus agalactiae str Gottschalk 31825, a genome-scale metabolic model of Streptococcus agalactiae str Gottschalk 31825, version 2.01. It holds 134 reactions and 44 genes.

- 14-methyl-hexa-decanoyl-ACP + CoA <-> acyl carrier protein + fa12coa,Anteiso-C17:0 CoA Anteisoheptadecanoyl-CoA in the cytosol. 14-methyl-hexa-decanoyl-ACP[acyl-carrier-protein] transferase (EC 2.3.1.180), encoded by WP_001044784.1 or SAG0213_RS114965.
- 2-methylbutanoyl-CoA(4-) + acyl carrier protein <-> 2-methylbutanoyl-ACP,2-methylbutyryl-ACP + CoA in the cytosol. 2-methylbutanoyl-CoA[acyl-carrier-protein] transferase (EC 2.3.1.180), encoded by SAG0213_RS114965 or WP_001044784.1.
- 12-methyl-tetra-decanoyl-ACP + CoA <-> acyl carrier protein + fa4coa,Anteiso-C15:0 CoA Anteisopentadecanoyl-CoA in the cytosol. 12-methyl-tetra-decanoyl-ACP[acyl-carrier-protein] transferase (EC 2.3.1.180), encoded by WP_001044784.1 or SAG0213_RS114965.
- acyl carrier protein + isobutyryl-CoA(4-) <-> 2-methylpropionyl-ACP,isobutyryl-ACP + CoA in the cytosol. 2-methylpropionyl-CoA[acyl-carrier-protein] transferase (EC 2.3.1.180), encoded by WP_001044784.1 or SAG0213_RS114965.
- 14-methyl-pentadecanoyl-ACP + CoA <-> acyl carrier protein + fa6coa,Iso-C16:0 CoA Isohexadecanoyl-CoA in the cytosol. 14-methyl-pentadecanoyl-ACP[acyl-carrier-protein] transferase (EC 2.3.1.180), encoded by WP_001044784.1 or SAG0213_RS114965.
- 15-methyl-hexa-decanoyl-ACP + CoA <-> acyl carrier protein + fa11coa, Iso-C17:0 CoA Isoheptadecanoyl-CoA in the cytosol. 15-methyl-hexa-decanoyl-ACP[acyl-carrier-protein] transferase (EC 2.3.1.180), encoded by WP_001044784.1 or SAG0213_RS114965.
- 13-methyl-tetra-decanoyl-ACP + CoA <-> acyl carrier protein + fa3coa,Iso-C15:0 CoA Isopentadecanoyl-CoA in the cytosol. 13-methyl-tetra-decanoyl-ACP[acyl-carrier-protein] transferase (EC 2.3.1.180), encoded by WP_001044784.1 or SAG0213_RS114965.
- 12-methyl-tridecanoyl-ACP + CoA <-> acyl carrier protein + fa1coa,Iso-C14:0 CoA Isotetradecanoyl-CoA in the cytosol. 12-methyl-tridecanoyl-ACP[acyl-carrier-protein] transferase (EC 2.3.1.180), encoded by SAG0213_RS114965 or WP_001044784.1.
- acyl carrier protein + Isovaleryl-CoA <-> 3-methylbutanoyl-ACP,isovaleryl-ACP + CoA in the cytosol. 3-methylbutanoyl-CoA[acyl-carrier-protein] transferase (EC 2.3.1.180), encoded by WP_001044784.1 or SAG0213_RS114965.
- CoA + Palmitoyl-ACP (n-C16:0ACP) <-> acyl carrier protein + Palmitoyl-CoA (n-C16:0CoA) in the cytosol. hexadecanoyl-ACP[acyl-carrier-protein] transferase (EC 2.3.1.180), encoded by SAG0213_RS114965 or WP_001044784.1.
- CoA + Octadecanoyl-ACP (n-C18:0ACP) <-> acyl carrier protein + Stearoyl-CoA (n-C18:0CoA) in the cytosol. stearyl-ACP[acyl-carrier-protein] transferase (EC 2.3.1.180), encoded by WP_001044784.1 or SAG0213_RS114965.
- CoA + Myristoyl-ACP (n-C14:0ACP) <-> acyl carrier protein + Tetradecanoyl-CoA (n-C14:0CoA) in the cytosol. tetradecanoyl-ACP[acyl-carrier-protein] transferase (EC 2.3.1.180), encoded by SAG0213_RS114965 or WP_001044784.1.
- 1-tetradecanoyl-sn-glycerol 3-phosphate + Tetradecanoyl-CoA (n-C14:0CoA) -> CoA + 1,2-ditetradecanoyl-sn-glycerol 3-phosphate in the cytosol. myristoyl-1-acylglycerol-3-phosphate O-acyltransferase (EC 2.3.1.51), encoded by SAG0213_RS113230.
- CTP + H+ + 1,2-ditetradecanoyl-sn-glycerol 3-phosphate -> CDP-1,2-ditetradecanoylglycerol + Diphosphate in the cytosol. CDP-diacylglycerol synthetase (n-C14:0) (EC 2.7.7.41), encoded by SAG0213_RS116195 or QOR44_RS09075 [WP_000664686.1].
- CDP-1,2-ditetradecanoylglycerol + Glycerol 3-phosphate -> CMP + H+ + Phosphatidylglycerophosphate (ditetradecanoyl, n-C14:0) in the cytosol. Phosphatidylglycerol synthase (n-C14:0) (EC 2.7.8.5), encoded by WP_000976003.1 or SAG0213_RS111510 or SAG0213_RS1000000120715.
- H2O + Phosphatidylglycerophosphate (ditetradecanoyl, n-C14:0) -> Phosphatidylglycerol (ditetradecanoyl, n-C14:0) + phosphate in the cytosol. phosphatidylglycerol phosphate phosphatase (n-C14:0) (EC 3.1.3.27), encoded by SAG0213_RS117020.
- 2 Phosphatidylglycerol (ditetradecanoyl, n-C14:0) <-> cardiolipin (tetratetradecanoyl, n-C14:0) + Glycerol in the cytosol. myristoyl-cardiolipin synthase (EC 2.7.8.-), encoded by SAG0213_RS119540.
- 2 Phosphatidylglycerol (dihexadecanoyl, n-C16:0) <-> cardiolipin (tetrahexadecanoyl, n-C16:0) + Glycerol in the cytosol. palmitoyl-cardiolipin synthase (EC 2.7.8.-), encoded by SAG0213_RS119540.
- 2 Phosphatidylglycerol (dioctadecanoyl, n-C18:0) <-> cardiolipin (tetraoctadecanoyl, n-C18:0) + Glycerol in the cytosol. stearoyl-cardiolipin synthase (EC 2.7.8.-), encoded by SAG0213_RS119540.
- 2 Phosphatidylglycerol (12-methyl-tetradecanoyl, anteiso-C15) <-> cardiolipin (12-methyl-tetradecanoyl, anteiso-C15) + Glycerol in the cytosol. anteisopentadecanoyl-cardiolipin synthase (EC 2.7.8.-), encoded by SAG0213_RS119540.
- 2 Phosphatidylglycerol (14-methyl-hexadecanoyl, anteiso-C17) <-> cardiolipin (14-methyl-hexadecanoyl, anteiso-C17) + Glycerol in the cytosol. anteisoheptadecanoyl-cardiolipin synthase (EC 2.7.8.-), encoded by SAG0213_RS119540.
- 2 Phosphatidylglycerol (12-methyltridecanoyl, iso-C14) <-> cardiolipin (12-methyl-tridecanoyl, iso-C14) + Glycerol in the cytosol. isotetradecanoyl-cardiolipin synthase (EC 2.7.8.-), encoded by SAG0213_RS119540.
- 2 Phosphatidylglycerol (13-methyltetradecanoyl, iso-C15) <-> cardiolipin (13-methyl-tetradecanoyl, iso-C15) + Glycerol in the cytosol. isopentadecanoyl-cardiolipin synthase (EC 2.7.8.-), encoded by SAG0213_RS119540.
- 2 Phosphatidylglycerol (14-methylpentadecanoyl, iso-C16) <-> cardiolipin (14-methyl-pentadecanoyl, iso-C16) + Glycerol in the cytosol. isohexadecanoyl-cardiolipin synthase (EC 2.7.8.-), encoded by SAG0213_RS119540.
- 2 Phosphatidylglycerol (15-methyl-hexadecanoyl, iso-C17) <-> cardiolipin (15-methyl-hexadecanoyl, iso-C17) + Glycerol in the cytosol. isoheptadecanoyl-cardiolipin synthase (EC 2.7.8.-), encoded by SAG0213_RS119540.
- Glycerol + NAD+ -> glycerone + H+ + NADH in the cytosol. Glycerol dehydrogenase (EC 1.1.1.6), encoded by (SAG0213_RS119580 or SAG0213_RS114895 or WP_000862123.1 or QOR44_RS09470 [WP_000210838.1]) or (WP_000862123.1 or SAG0213_RS114895 or SAG0213_RS119580 or QOR44_RS09470 [WP_000210838.1]).
- ATP + Glycerol -> ADP + Glycerol 3-phosphate + H+ in the cytosol. Glycerol Kinase (EC 2.7.1.30), encoded by SAG0213_RS119865 or glpK [WP_000093527.1].
- Dodecanoyl-ACP (n-C12:0ACP) + Glycerol 3-phosphate -> 1-acyl-sn-glycerol 3-phosphate(2-) + acyl carrier protein in the cytosol. glycerol-3-phosphate acyltransferase (C12:0) (EC 2.3.1.15), encoded by WP_001021319.1 or (SAG0213_RS114470 and SAG0213_RS120385).
- 1-acyl-sn-glycerol 3-phosphate(2-) + Dodecanoyl-ACP (n-C12:0ACP) -> acyl carrier protein + 1,2-didodecanoyl-sn-glycerol 3-phosphate in the cytosol. 1-tetradecanoyl-sn-glycerol 3-phosphate O-acyltransferase (n-C12:0) (EC 2.3.1.51), encoded by SAG0213_RS113230.
- CTP + H+ + 1,2-didodecanoyl-sn-glycerol 3-phosphate -> CDP-1,2-didodecanoylglycerol + Diphosphate in the cytosol. CDP-diacylglycerol synthetase (n-C12:0) (EC 2.7.7.41), encoded by SAG0213_RS116195 or QOR44_RS09075 [WP_000664686.1].
- CDP-1,2-didodecanoylglycerol + Glycerol 3-phosphate -> CMP + H+ + Phosphatidylglycerophosphate (didodecanoyl, n-C12:0) in the cytosol. Phosphatidylglycerol synthase (n-C12:0) (EC 2.7.8.5), encoded by SAG0213_RS1000000120715 or SAG0213_RS111510 or WP_000976003.1.
- H2O + Phosphatidylglycerophosphate (didodecanoyl, n-C12:0) -> Phosphatidylglycerol (didodecanoyl, n-C12:0) + phosphate in the cytosol. phosphatidylglycerol phosphate phosphatase (n-C14:0) (EC 3.1.3.27), encoded by SAG0213_RS117020.
- Glycerol 3-phosphate + Myristoyl-ACP (n-C14:0ACP) -> 1-tetradecanoyl-sn-glycerol 3-phosphate + acyl carrier protein in the cytosol. glycerol-3-phosphate acyltransferase (C14:0) (EC 2.3.1.15), encoded by WP_001021319.1 or (SAG0213_RS120385 and SAG0213_RS114470).
- 1-tetradecanoyl-sn-glycerol 3-phosphate + Myristoyl-ACP (n-C14:0ACP) -> acyl carrier protein + 1,2-ditetradecanoyl-sn-glycerol 3-phosphate in the cytosol. 1-tetradecanoyl-sn-glycerol 3-phosphate O-acyltransferase (n-C14:0) (EC 2.3.1.51), encoded by SAG0213_RS113230.
- Glycerol 3-phosphate + cis-tetradec-7-enoyl-[acyl-carrier protein] (n-C14:1) -> 1-tetradec-7-enoyl-sn-glycerol 3-phosphate + acyl carrier protein in the cytosol. glycerol-3-phosphate acyltransferase (C14:1) (EC 2.3.1.15), encoded by WP_001021319.1 or (SAG0213_RS114470 and SAG0213_RS120385).
- 1-tetradec-7-enoyl-sn-glycerol 3-phosphate + cis-tetradec-7-enoyl-[acyl-carrier protein] (n-C14:1) -> acyl carrier protein + 1,2-ditetradec-7-enoyl-sn-glycerol 3-phosphate in the cytosol. 1-tetradec-7-enoyl-sn-glycerol 3-phosphate O-acyltransferase (n-C14:1) (EC 2.3.1.51), encoded by SAG0213_RS113230.
- CTP + H+ + 1,2-ditetradec-7-enoyl-sn-glycerol 3-phosphate -> CDP-1,2-ditetradec-7-enoylglycerol + Diphosphate in the cytosol. CDP-diacylglycerol synthetase (n-C14:1) (EC 2.7.7.41), encoded by SAG0213_RS116195 or QOR44_RS09075 [WP_000664686.1].
- CDP-1,2-ditetradec-7-enoylglycerol + Glycerol 3-phosphate -> CMP + H+ + Phosphatidylglycerophosphate (ditetradec-7-enoyl, n-C14:1) in the cytosol. Phosphatidylglycerol synthase (n-C14:1) (EC 2.7.8.5), encoded by SAG0213_RS111510 or SAG0213_RS1000000120715 or WP_000976003.1.
- H2O + Phosphatidylglycerophosphate (ditetradec-7-enoyl, n-C14:1) -> Phosphatidylglycerol (ditetradec-7-enoyl, n-C14:1) + phosphate in the cytosol. phosphatidylglycerol phosphate phosphatase (n-C14:1) (EC 3.1.3.27), encoded by SAG0213_RS117020.
- Glycerol 3-phosphate + Palmitoyl-ACP (n-C16:0ACP) -> 1-hexadecanoyl-sn-glycerol 3-phosphate + acyl carrier protein in the cytosol. glycerol-3-phosphate acyltransferase (C16:0) (EC 2.3.1.15), encoded by WP_001021319.1 or (SAG0213_RS120385 and SAG0213_RS114470).
- 1-hexadecanoyl-sn-glycerol 3-phosphate + Palmitoyl-CoA (n-C16:0CoA) -> CoA + 1,2-dihexadecanoyl-sn-glycerol 3-phosphate in the cytosol. palmitoyl-1-acylglycerol-3-phosphate O-acyltransferase (EC 2.3.1.51), encoded by SAG0213_RS113230.
- CTP + H+ + 1,2-dihexadecanoyl-sn-glycerol 3-phosphate -> CDP-1,2-dihexadecanoylglycerol + Diphosphate in the cytosol. CDP-diacylglycerol synthetase (n-C16:0) (EC 2.7.7.41), encoded by SAG0213_RS116195 or QOR44_RS09075 [WP_000664686.1].
- CDP-1,2-dihexadecanoylglycerol + Glycerol 3-phosphate -> CMP + H+ + Phosphatidylglycerophosphate (dihexadecanoyl, n-C16:0) in the cytosol. Phosphatidylglycerol synthase (n-C16:0) (EC 2.7.8.5), encoded by SAG0213_RS1000000120715 or SAG0213_RS111510 or WP_000976003.1.
- H2O + Phosphatidylglycerophosphate (dihexadecanoyl, n-C16:0) -> Phosphatidylglycerol (dihexadecanoyl, n-C16:0) + phosphate in the cytosol. phosphatidylglycerol phosphate phosphatase (n-C16:0) (EC 3.1.3.27), encoded by SAG0213_RS117020.
- 1-hexadecanoyl-sn-glycerol 3-phosphate + Palmitoyl-ACP (n-C16:0ACP) -> acyl carrier protein + 1,2-dihexadecanoyl-sn-glycerol 3-phosphate in the cytosol. 1-hexadecanoyl-sn-glycerol 3-phosphate O-acyltransferase (n-C16:0) (EC 2.3.1.51), encoded by SAG0213_RS113230.
- Glycerol 3-phosphate + cis-hexadec-9-enoyl-[acyl-carrier protein] (n-C16:1) -> 1-hexadec-9-enoyl-sn-glycerol 3-phosphate + acyl carrier protein in the cytosol. glycerol-3-phosphate acyltransferase (C16:1) (EC 2.3.1.15), encoded by WP_001021319.1 or (SAG0213_RS114470 and SAG0213_RS120385).
- 1-hexadec-9-enoyl-sn-glycerol 3-phosphate + cis-hexadec-9-enoyl-[acyl-carrier protein] (n-C16:1) -> acyl carrier protein + 1,2-dihexadec-9-enoyl-sn-glycerol 3-phosphate in the cytosol. 1-hexadec-7-enoyl-sn-glycerol 3-phosphate O-acyltransferase (n-C16:1) (EC 2.3.1.51), encoded by SAG0213_RS113230.
- CTP + H+ + 1,2-dihexadec-9-enoyl-sn-glycerol 3-phosphate -> CDP-1,2-dihexadec-9-enoylglycerol + Diphosphate in the cytosol. CDP-diacylglycerol synthetase (n-C16:1) (EC 2.7.7.41), encoded by SAG0213_RS116195 or QOR44_RS09075 [WP_000664686.1].
- CDP-1,2-dihexadec-9-enoylglycerol + Glycerol 3-phosphate -> CMP + H+ + Phosphatidylglycerophosphate (dihexadec-9-enoyl, n-C16:1) in the cytosol. Phosphatidylglycerol synthase (n-C16:1) (EC 2.7.8.5), encoded by SAG0213_RS1000000120715 or SAG0213_RS111510 or WP_000976003.1.
- H2O + Phosphatidylglycerophosphate (dihexadec-9-enoyl, n-C16:1) -> Phosphatidylglycerol (dihexadec-9-enoyl, n-C16:1) + phosphate in the cytosol. phosphatidylglycerol phosphate phosphatase (n-C16:1) (EC 3.1.3.27), encoded by SAG0213_RS117020.
- Glycerol 3-phosphate + Octadecanoyl-ACP (n-C18:0ACP) -> 1-octadecanoyl-sn-glycerol 3-phosphate + acyl carrier protein in the cytosol. glycerol-3-phosphate acyltransferase (C18:0) (EC 2.3.1.15), encoded by WP_001021319.1 or (SAG0213_RS114470 and SAG0213_RS120385).
- 1-octadecanoyl-sn-glycerol 3-phosphate + Stearoyl-CoA (n-C18:0CoA) -> CoA + 1,2-dioctadecanoyl-sn-glycerol 3-phosphate in the cytosol. stearoyl-1-acylglycerol-3-phosphate O-acyltransferase (EC 2.3.1.51), encoded by SAG0213_RS113230.
- CTP + H+ + 1,2-dioctadecanoyl-sn-glycerol 3-phosphate -> CDP-1,2-dioctadecanoylglycerol + Diphosphate in the cytosol. CDP-diacylglycerol synthetase (n-C18:0) (EC 2.7.7.41), encoded by SAG0213_RS116195 or QOR44_RS09075 [WP_000664686.1].
- CDP-1,2-dioctadecanoylglycerol + Glycerol 3-phosphate -> CMP + H+ + Phosphatidylglycerophosphate (dioctadecanoyl, n-C18:0) in the cytosol. Phosphatidylglycerol synthase (n-C18:0) (EC 2.7.8.5), encoded by SAG0213_RS1000000120715 or SAG0213_RS111510 or WP_000976003.1.
- H2O + Phosphatidylglycerophosphate (dioctadecanoyl, n-C18:0) -> Phosphatidylglycerol (dioctadecanoyl, n-C18:0) + phosphate in the cytosol. phosphatidylglycerol phosphate phosphatase (n-C18:0) (EC 3.1.3.27), encoded by SAG0213_RS117020.
- CDP-1,2-dioctadecanoylglycerol + L-serine -> CMP + H+ + phosphatidylserine (dioctadecanoyl, n-C18:0) in the cytosol. Phosphatidylserine syntase (n-C18:0) (EC 2.7.8.8), no gene assigned.
- H+ + phosphatidylserine (dioctadecanoyl, n-C18:0) -> CO2 + phosphatidylethanolamine (dioctadecanoyl, n-C18:0) in the cytosol. Phosphatidylserine decarboxylase (n-C18:0) (EC 4.1.1.65), no gene assigned.
- H2O + 1,2-dioctadecanoyl-sn-glycerol 3-phosphate -> 1,2-Diacyl-sn-glycerol (dioctadecanoyl, n-C18:0) + phosphate in the cytosol. Phosphatidate phosphatase (n-C18:0) (EC 3.1.3.4), no gene assigned.
- 1,2-Diacyl-sn-glycerol (dioctadecanoyl, n-C18:0) + ATP -> ADP + H+ + 1,2-dioctadecanoyl-sn-glycerol 3-phosphate in the cytosol. diacylglycerol kinase (n-C18:0) (EC 2.7.1.107), encoded by SAG0213_RS118000 or WP_000744288.1 or WP_000833762.1 or WP_000177410.1.
- 1-octadecanoyl-sn-glycerol 3-phosphate + Octadecanoyl-ACP (n-C18:0ACP) -> acyl carrier protein + 1,2-dioctadecanoyl-sn-glycerol 3-phosphate in the cytosol. 1-octadecanoyl-sn-glycerol 3-phosphate O-acyltransferase (n-C18:0) (EC 2.3.1.51), encoded by SAG0213_RS113230.
- Glycerol 3-phosphate + cis-octadec-11-enoyl-[acyl-carrier protein] (n-C18:1) -> 1-octadec-11-enoyl-sn-glycerol 3-phosphate + acyl carrier protein in the cytosol. glycerol-3-phosphate acyltransferase (C18:1) (EC 2.3.1.15), encoded by WP_001021319.1 or (SAG0213_RS120385 and SAG0213_RS114470).
- 1-octadec-11-enoyl-sn-glycerol 3-phosphate + cis-octadec-11-enoyl-[acyl-carrier protein] (n-C18:1) -> acyl carrier protein + 1,2-dioctadec-11-enoyl-sn-glycerol 3-phosphate in the cytosol. 1-octadec-7-enoyl-sn-glycerol 3-phosphate O-acyltransferase (n-C18:1) (EC 2.3.1.51), encoded by SAG0213_RS113230.
- CTP + H+ + 1,2-dioctadec-11-enoyl-sn-glycerol 3-phosphate -> CDP-1,2-dioctadec-11-enoylglycerol + Diphosphate in the cytosol. CDP-diacylglycerol synthetase (n-C18:1) (EC 2.7.7.41), encoded by QOR44_RS09075 [WP_000664686.1] or SAG0213_RS116195.
- CDP-1,2-dioctadec-11-enoylglycerol + Glycerol 3-phosphate -> CMP + H+ + Phosphatidylglycerophosphate (dioctadec-11-enoyl, n-C18:1) in the cytosol. Phosphatidylglycerol synthase (n-C18:1) (EC 2.7.8.5), encoded by SAG0213_RS111510 or SAG0213_RS1000000120715 or WP_000976003.1.
- H2O + Phosphatidylglycerophosphate (dioctadec-11-enoyl, n-C18:1) -> Phosphatidylglycerol (dioctadec-11-enoyl, n-C18:1) + phosphate in the cytosol. phosphatidylglycerol phosphate phosphatase (n-C18:1) (EC 3.1.3.27), encoded by SAG0213_RS117020.
- fa4coa,Anteiso-C15:0 CoA Anteisopentadecanoyl-CoA + Glycerol 3-phosphate + H+ -> 1-anteisopentadecanoyl-sn-glycerol 3-phosphate (12-methyl-tetradecanoyl, anteiso-C15) + CoA in the cytosol. anteisopentadecanoyl-glycerol-3-phosphate O-acyltransferase (EC 2.3.1.15), encoded by WP_001021319.1 or (SAG0213_RS120385 and SAG0213_RS114470).
- 1-anteisopentadecanoyl-sn-glycerol 3-phosphate (12-methyl-tetradecanoyl, anteiso-C15) + fa4coa,Anteiso-C15:0 CoA Anteisopentadecanoyl-CoA -> CoA + H+ + 1,2-dianteisopentadecanoyl-sn-glycerol 3-phosphate (12-methyl-tetradecanoyl, anteiso-C15) in the cytosol. anteisopentadecanoyl-1-acylglycerol-3-phosphate O-acyltransferase (EC 2.3.1.51), encoded by SAG0213_RS113230.
- CTP + H+ + 1,2-dianteisopentadecanoyl-sn-glycerol 3-phosphate (12-methyl-tetradecanoyl, anteiso-C15) -> CDP-1,2-dianteisopentadecanoylglycerol (12-methyl-tetradecanoyl, anteiso-C15) + Diphosphate in the cytosol. anteisopentadecanoyl-phosphatidate cytidylyltransferase (EC 2.7.7.41), encoded by SAG0213_RS116195 or QOR44_RS09075 [WP_000664686.1].
- CDP-1,2-dianteisopentadecanoylglycerol (12-methyl-tetradecanoyl, anteiso-C15) + Glycerol 3-phosphate -> CMP + H+ + Phosphatidylglycerophosphate (12-methyl-tetradecanoyl, anteiso-C15) in the cytosol. anteisopentadecanoyl-CDPdiacylglycerolsn-glycerol-3-phosphate 3-phosphatidyltransferase (EC 2.7.8.5), encoded by WP_000976003.1 or SAG0213_RS111510 or SAG0213_RS1000000120715.
- H2O + Phosphatidylglycerophosphate (12-methyl-tetradecanoyl, anteiso-C15) -> Phosphatidylglycerol (12-methyl-tetradecanoyl, anteiso-C15) + phosphate in the cytosol. anteisopentadecanoyl-Phosphatidylglycerophosphate phosphohydrolase (EC 3.1.3.27), encoded by SAG0213_RS117020.
- fa12coa,Anteiso-C17:0 CoA Anteisoheptadecanoyl-CoA + Glycerol 3-phosphate -> 1-anteisoheptadecanoyl-sn-glycerol 3-phosphate (14-methyl-hexadecanoyl, anteiso-C17) + CoA in the cytosol. anteisoheptadecanoyl-glycerol-3-phosphate O-acyltransferase (EC 2.3.1.15), encoded by WP_001021319.1 or (SAG0213_RS120385 and SAG0213_RS114470).
- 1-anteisoheptadecanoyl-sn-glycerol 3-phosphate (14-methyl-hexadecanoyl, anteiso-C17) + fa12coa,Anteiso-C17:0 CoA Anteisoheptadecanoyl-CoA -> CoA + 1,2-dianteisoheptadecanoyl-sn-glycerol 3-phosphate (14-methyl-hexadecanoyl, anteiso-C17) in the cytosol. anteisoheptadecanoyl-1-acylglycerol-3-phosphate O-acyltransferase (EC 2.3.1.51), encoded by SAG0213_RS113230.
- CTP + H+ + 1,2-dianteisoheptadecanoyl-sn-glycerol 3-phosphate (14-methyl-hexadecanoyl, anteiso-C17) -> CDP-1,2-dianteisoheptadecanoylglycerol (14-methyl-hexadecanoyl, anteiso-C17) + Diphosphate in the cytosol. anteisoheptadecanoyl-phosphatidate cytidylyltransferase (EC 2.7.7.41), encoded by SAG0213_RS116195 or QOR44_RS09075 [WP_000664686.1].
- CDP-1,2-dianteisoheptadecanoylglycerol (14-methyl-hexadecanoyl, anteiso-C17) + Glycerol 3-phosphate -> CMP + H+ + Phosphatidylglycerophosphate (14-methyl-hexadecanoyl, anteiso-C17) in the cytosol. anteisoheptadecanoyl-CDPdiacylglycerolsn-glycerol-3-phosphate 3-phosphatidyltransferase (EC 2.7.8.5), encoded by SAG0213_RS1000000120715 or SAG0213_RS111510 or WP_000976003.1.
- H2O + Phosphatidylglycerophosphate (14-methyl-hexadecanoyl, anteiso-C17) -> Phosphatidylglycerol (14-methyl-hexadecanoyl, anteiso-C17) + phosphate in the cytosol. anteisoheptadecanoyl-Phosphatidylglycerophosphate phosphohydrolase (EC 3.1.3.27), encoded by SAG0213_RS117020.
- CDP-1,2-dianteisoheptadecanoylglycerol (14-methyl-hexadecanoyl, anteiso-C17) + L-serine -> CMP + H+ + Phosphatidylserine (14-methyl-hexadecanoyl, anteiso-C17) in the cytosol. anteisoheptadecanoyl-CDPdiacylglycerol-serine O-phosphatidyltransferase (EC 2.7.8.8), no gene assigned.
- H+ + Phosphatidylserine (14-methyl-hexadecanoyl, anteiso-C17) -> CO2 + Phosphatidylethanolamine (14-methyl-hexadecanoyl, anteiso-C17) in the cytosol. anteisoheptadecanoyl-phosphatidylserine decarboxylase (EC 4.1.1.65), no gene assigned.
- H2O + 1,2-dianteisoheptadecanoyl-sn-glycerol 3-phosphate (14-methyl-hexadecanoyl, anteiso-C17) -> 1,2-Dianteisoheptadecanoyl-sn-glycerol + phosphate in the cytosol. anteisoheptadecanoyl-phosphatidic acid phosphatase (EC 3.1.3.4), no gene assigned.
- 1,2-Dianteisoheptadecanoyl-sn-glycerol + UDPglucose <-> H+ + Monoglucosyl-1,2 dianteisoheptadecanoylglycerol + UDP in the cytosol. anteisoheptadecanoyl-UDP-glucosyltransferase (monoglucosyl), no gene assigned.
- Monoglucosyl-1,2 dianteisoheptadecanoylglycerol + UDPglucose <-> Diglucosyl-1,2 dianteisoheptadecanoylglycerol + H+ + UDP in the cytosol. anteisoheptadecanoyl-UDP-glucosyltransferase (diglucosyl), no gene assigned.
- 1,2-Dianteisoheptadecanoyl-sn-glycerol + ATP -> ADP + H+ + 1,2-dianteisoheptadecanoyl-sn-glycerol 3-phosphate (14-methyl-hexadecanoyl, anteiso-C17) in the cytosol. anteisoheptadecanoyl-Diacylglycerol kinase (EC 2.7.1.107), encoded by SAG0213_RS118000 or WP_000177410.1 or WP_000744288.1 or WP_000833762.1.
- Glycerol 3-phosphate + H+ + fa1coa,Iso-C14:0 CoA Isotetradecanoyl-CoA -> 1-isotetradecanoyl-sn-glycerol 3-phosphate (12-methyl-tridecanoyl, iso-C14) + CoA in the cytosol. isotetradecanoyl-glycerol-3-phosphate O-acyltransferase (EC 2.3.1.15), encoded by WP_001021319.1 or (SAG0213_RS120385 and SAG0213_RS114470).
- 1-isotetradecanoyl-sn-glycerol 3-phosphate (12-methyl-tridecanoyl, iso-C14) + fa1coa,Iso-C14:0 CoA Isotetradecanoyl-CoA -> CoA + H+ + 1,2-diisotetradecanoyl-sn-glycerol 3-phosphate (12-methyl-tridecanoyl, iso-C14) in the cytosol. isotetradecanoyl-1-acylglycerol-3-phosphate O-acyltransferase (EC 2.3.1.51), encoded by SAG0213_RS113230.
- CTP + H+ + 1,2-diisotetradecanoyl-sn-glycerol 3-phosphate (12-methyl-tridecanoyl, iso-C14) -> CDP-1,2-diisotetradecanoylglycerol (12-methyl-tridecanoyl, iso-C14) + Diphosphate in the cytosol. isotetradecanoyl-phosphatidate cytidylyltransferase (EC 2.7.7.41), encoded by QOR44_RS09075 [WP_000664686.1] or SAG0213_RS116195.
- CDP-1,2-diisotetradecanoylglycerol (12-methyl-tridecanoyl, iso-C14) + Glycerol 3-phosphate -> CMP + H+ + Phosphatidylglycerophosphate (12-methyltridecanoyl, iso-C14) in the cytosol. isotetradecanoyl-CDPdiacylglycerolsn-glycerol-3-phosphate 3-phosphatidyltransferase (EC 2.7.8.5), encoded by SAG0213_RS111510 or SAG0213_RS1000000120715 or WP_000976003.1.
- H2O + Phosphatidylglycerophosphate (12-methyltridecanoyl, iso-C14) -> Phosphatidylglycerol (12-methyltridecanoyl, iso-C14) + phosphate in the cytosol. isotetradecanoyl-Phosphatidylglycerophosphate phosphohydrolase (EC 3.1.3.27), encoded by SAG0213_RS117020.
- Glycerol 3-phosphate + H+ + fa3coa,Iso-C15:0 CoA Isopentadecanoyl-CoA -> 1-isopentadecanoyl-sn-glycerol 3-phosphate (13-methyl-tetradecanoyl, iso-C15) + CoA in the cytosol. isopentadecanoyl-glycerol-3-phosphate O-acyltransferase (EC 2.3.1.15), encoded by WP_001021319.1 or (SAG0213_RS120385 and SAG0213_RS114470).
- 1-isopentadecanoyl-sn-glycerol 3-phosphate (13-methyl-tetradecanoyl, iso-C15) + fa3coa,Iso-C15:0 CoA Isopentadecanoyl-CoA -> CoA + H+ + 1,2-diisopentadecanoyl-sn-glycerol 3-phosphate (13-methyl-tetradecanoyl, iso-C15) in the cytosol. isopentadecanoyl-1-acylglycerol-3-phosphate O-acyltransferase (EC 2.3.1.51), encoded by SAG0213_RS113230.
- CTP + H+ + 1,2-diisopentadecanoyl-sn-glycerol 3-phosphate (13-methyl-tetradecanoyl, iso-C15) -> CDP-1,2-diisopentadecanoylglycerol (13-methyl-tetradecanoyl, iso-C15) + Diphosphate in the cytosol. isopentadecanoyl-phosphatidate cytidylyltransferase (EC 2.7.7.41), encoded by QOR44_RS09075 [WP_000664686.1] or SAG0213_RS116195.
- CDP-1,2-diisopentadecanoylglycerol (13-methyl-tetradecanoyl, iso-C15) + Glycerol 3-phosphate -> CMP + H+ + Phosphatidylglycerophosphate (13-methyltetradecanoyl, iso-C15) in the cytosol. isopentadecanoyl-CDPdiacylglycerolsn-glycerol-3-phosphate 3-phosphatidyltransferase (EC 2.7.8.5), encoded by SAG0213_RS1000000120715 or SAG0213_RS111510 or WP_000976003.1.
- H2O + Phosphatidylglycerophosphate (13-methyltetradecanoyl, iso-C15) -> Phosphatidylglycerol (13-methyltetradecanoyl, iso-C15) + phosphate in the cytosol. isopentadecanoyl-Phosphatidylglycerophosphate phosphohydrolase (EC 3.1.3.27), encoded by SAG0213_RS117020.
- Glycerol 3-phosphate + H+ + fa6coa,Iso-C16:0 CoA Isohexadecanoyl-CoA -> 1-isohexadecanoyl-sn-glycerol 3-phosphate (14-methyl-pentadecanoyl, iso-C16) + CoA in the cytosol. isohexadecanoyl-glycerol-3-phosphate O-acyltransferase (EC 2.3.1.15), encoded by WP_001021319.1 or (SAG0213_RS120385 and SAG0213_RS114470).
- 1-isohexadecanoyl-sn-glycerol 3-phosphate (14-methyl-pentadecanoyl, iso-C16) + fa6coa,Iso-C16:0 CoA Isohexadecanoyl-CoA -> CoA + H+ + 1,2-diisohexadecanoyl-sn-glycerol 3-phosphate (14-methyl-pentadecanoyl, iso-C16) in the cytosol. isohexadecanoyl-1-acylglycerol-3-phosphate O-acyltransferase (EC 2.3.1.51), encoded by SAG0213_RS113230.
- CTP + H+ + 1,2-diisohexadecanoyl-sn-glycerol 3-phosphate (14-methyl-pentadecanoyl, iso-C16) -> CDP-1,2-diisohexadecanoylglycerol (14-methyl-pentadecanoyl, iso-C16) + Diphosphate in the cytosol. isohexadecanoyl-phosphatidate cytidylyltransferase (EC 2.7.7.41), encoded by SAG0213_RS116195 or QOR44_RS09075 [WP_000664686.1].
- CDP-1,2-diisohexadecanoylglycerol (14-methyl-pentadecanoyl, iso-C16) + Glycerol 3-phosphate -> CMP + H+ + Phosphatidylglycerophosphate (14-methylpentadecanoyl, iso-C16) in the cytosol. isohexadecanoyl-CDPdiacylglycerolsn-glycerol-3-phosphate 3-phosphatidyltransferase (EC 2.7.8.5), encoded by WP_000976003.1 or SAG0213_RS111510 or SAG0213_RS1000000120715.
- H2O + Phosphatidylglycerophosphate (14-methylpentadecanoyl, iso-C16) -> Phosphatidylglycerol (14-methylpentadecanoyl, iso-C16) + phosphate in the cytosol. isohexadecanoyl-Phosphatidylglycerophosphate phosphohydrolase (EC 3.1.3.27), encoded by SAG0213_RS117020.
- Glycerol 3-phosphate + fa11coa, Iso-C17:0 CoA Isoheptadecanoyl-CoA -> 1-isoheptadecanoyl-sn-glycerol 3-phosphate (15-methyl-hexadecanoyl, iso-C17) + CoA in the cytosol. isoheptadecanoyl-glycerol-3-phosphate O-acyltransferase (EC 2.3.1.15), encoded by WP_001021319.1 or (SAG0213_RS114470 and SAG0213_RS120385).
- 1-isoheptadecanoyl-sn-glycerol 3-phosphate (15-methyl-hexadecanoyl, iso-C17) + fa11coa, Iso-C17:0 CoA Isoheptadecanoyl-CoA -> CoA + 1,2-diisoheptadecanoyl-sn-glycerol 3-phosphate (15-methyl-hexadecanoyl, iso-C17) in the cytosol. isoheptadecanoyl-1-acylglycerol-3-phosphate O-acyltransferase (EC 2.3.1.51), encoded by SAG0213_RS113230.
- CTP + H+ + 1,2-diisoheptadecanoyl-sn-glycerol 3-phosphate (15-methyl-hexadecanoyl, iso-C17) -> CDP-1,2-diisoheptadecanoylglycerol (15-methyl-hexadecanoyl, iso-C17) + Diphosphate in the cytosol. isoheptadecanoyl-phosphatidate cytidylyltransferase (EC 2.7.7.41), encoded by SAG0213_RS116195 or QOR44_RS09075 [WP_000664686.1].
- CDP-1,2-diisoheptadecanoylglycerol (15-methyl-hexadecanoyl, iso-C17) + Glycerol 3-phosphate -> CMP + H+ + Phosphatidylglycerophosphate (15-methyl-hexadecanoyl, iso-C17) in the cytosol. isoheptadecanoyl-CDPdiacylglycerolsn-glycerol-3-phosphate 3-phosphatidyltransferase (EC 2.7.8.5), encoded by SAG0213_RS1000000120715 or SAG0213_RS111510 or WP_000976003.1.
- H2O + Phosphatidylglycerophosphate (15-methyl-hexadecanoyl, iso-C17) -> Phosphatidylglycerol (15-methyl-hexadecanoyl, iso-C17) + phosphate in the cytosol. isoheptadecanoyl-Phosphatidylglycerophosphate phosphohydrolase (EC 3.1.3.27), encoded by SAG0213_RS117020.
- CDP-1,2-diisoheptadecanoylglycerol (15-methyl-hexadecanoyl, iso-C17) + L-serine -> CMP + H+ + Phosphatidylserine (15-methyl-hexadecanoyl, iso-C17) in the cytosol. isoheptadecanoyl-CDPdiacylglycerol-serine O-phosphatidyltransferase (EC 2.7.8.8), no gene assigned.
- H+ + Phosphatidylserine (15-methyl-hexadecanoyl, iso-C17) -> CO2 + Phosphatidylethanolamine (15-methyl-hexadecanoyl, iso-C17) in the cytosol. isoheptadecanoyl-phosphatidylserine decarboxylase (EC 4.1.1.65), no gene assigned.
- H2O + 1,2-diisoheptadecanoyl-sn-glycerol 3-phosphate (15-methyl-hexadecanoyl, iso-C17) -> 1,2-Diisoheptadecanoyl-sn-glycerol + phosphate in the cytosol. isoheptadecanoyl-phosphatidic acid phosphatase (EC 3.1.3.4), no gene assigned.
- 1,2-Diisoheptadecanoyl-sn-glycerol + ATP -> ADP + H+ + 1,2-diisoheptadecanoyl-sn-glycerol 3-phosphate (15-methyl-hexadecanoyl, iso-C17) in the cytosol. isoheptadecanoyl-Diacylglycerol kinase (EC 2.7.1.107), encoded by WP_000744288.1 or WP_000177410.1 or WP_000833762.1 or SAG0213_RS118000.
- CTP + Glycerol 3-phosphate + H+ -> CDPglycerol + Diphosphate in the cytosol. glycerol-3-phosphate cytidylyltransferase (EC 2.7.7.39), no gene assigned.
- Glycerol 3-phosphate + NAD+ <-> Dihydroxyacetone phosphate + H+ + NADH in the cytosol. Glycerol-3-Phosphate Dehydrogenase (NAD) (EC 1.1.1.94), encoded by SAG0213_RS118925 or SAG0213_RS118925.
- Dihydroxyacetone phosphate + H2O -> glycerone + phosphate in the cytosol. Alkaline Phosphatase (EC 3.1.3.1), encoded by QOR44_RS06790 [WP_000721261.1].
- Glycerol 3-phosphate + NADP+ -> Dihydroxyacetone phosphate + H+ + NADPH in the cytosol. glycerol-3-phosphate dehydrogenase (NADP) (EC 1.1.1.94), encoded by SAG0213_RS118925 or SAG0213_RS118925.
- Glycerol 3-phosphate + Ubiquinone-8 -> Dihydroxyacetone phosphate + Ubiquinol-8 in the cytosol. glycerol-3-phosphate dehydrogenase (ubiquinone-8) (EC 1.1.99.5), encoded by WP_000166109.1.
- FAD + Glycerol 3-phosphate -> Dihydroxyacetone phosphate + FADH2 in the cytosol. glycerol 3 phosphate dehydrogenase FAD (EC 1.1.5.3), encoded by WP_000166109.1.
- Glycerol 3-phosphate + O2 -> Dihydroxyacetone phosphate + Hydrogen peroxide in the cytosol. glycerol 3 phosphate oxidase (EC 1.1.3.21), encoded by SAG0213_RS119860 or WP_000396081.1.
- Acetyl-CoA + H2O + 2,3,4,5-Tetrahydrodipicolinate <-> N Acetyl L 2 amino 6 oxopimelate + CoA in the cytosol. apolipoprotein N acyl transferase (EC 2.3.1.-), encoded by 1105240.3.1246.peg.
- CTP + D-Fructose 6-phosphate <-> CDP + D-Fructose 1,6-bisphosphate + H+ in the cytosol. CTP:D-fructose-6-phosphate 1-phosphotransferase, encoded by SAG0213_RS116495.
- 1,2-Diacyl-sn-glycerol (didodecanoyl, n-C12:0) + ATP -> ADP + H+ + 1,2-didodecanoyl-sn-glycerol 3-phosphate in the cytosol. diacylglycerol kinase (n-C12:0) (EC 2.7.1.107), encoded by WP_000177410.1 or WP_000744288.1 or WP_000833762.1 or SAG0213_RS118000.
- 1,2-Diacyl-sn-glycerol (ditetradecanoyl, n-C14:0) + ATP -> ADP + H+ + 1,2-ditetradecanoyl-sn-glycerol 3-phosphate in the cytosol. diacylglycerol kinase (n-C14:0) (EC 2.7.1.107), encoded by SAG0213_RS118000 or WP_000744288.1 or WP_000833762.1 or WP_000177410.1.
- 1,2-Diacyl-sn-glycerol (ditetradec-7-enoyl, n-C14:1) + ATP -> ADP + H+ + 1,2-ditetradec-7-enoyl-sn-glycerol 3-phosphate in the cytosol. diacylglycerol kinase (n-C14:1) (EC 2.7.1.107), encoded by WP_000833762.1 or WP_000744288.1 or WP_000177410.1 or SAG0213_RS118000.
- 1,2-Diacyl-sn-glycerol (dihexadecanoyl, n-C16:0) + ATP -> ADP + H+ + 1,2-dihexadecanoyl-sn-glycerol 3-phosphate in the cytosol. diacylglycerol kinase (n-C16:0) (EC 2.7.1.107), encoded by SAG0213_RS118000 or WP_000744288.1 or WP_000177410.1 or WP_000833762.1.
- 1,2-Diacyl-sn-glycerol (dihexadec-9-enoyl, n-C16:1) + ATP -> ADP + H+ + 1,2-dihexadec-9-enoyl-sn-glycerol 3-phosphate in the cytosol. diacylglycerol kinase (n-C16:1) (EC 2.7.1.107), encoded by WP_000744288.1 or WP_000833762.1 or WP_000177410.1 or SAG0213_RS118000.
- 1,2-Diacyl-sn-glycerol (dioctadec-11-enoyl, n-C18:1) + ATP -> ADP + H+ + 1,2-dioctadec-11-enoyl-sn-glycerol 3-phosphate in the cytosol. diacylglycerol kinase (n-C18:1) (EC 2.7.1.107), encoded by SAG0213_RS118000 or WP_000744288.1 or WP_000833762.1 or WP_000177410.1.
- (2-Aminoethyl)phosphonate + CTP + H+ -> CMP-2-aminoethylphosphonate + Diphosphate in the cytosol. Ethanolamine-Phosphate Cytidylyltransferase (EC 2.7.7.14), encoded by SAG0213_RS117295.
- sn-Glycero-3-phosphocholine + H2O -> Choline + Glycerol 3-phosphate + H+ in the cytosol. Glycerophosphodiester Phosphodiesterase (Glycerophosphocholine) (EC 3.1.4.2, 3.1.4.46), encoded by SAG0213_RS120155 or WP_000942619.1.
- Choline + NADP+ <-> betaine aldehyde + H+ + NADPH in the cytosol. Choline dehydrogenase (NADP), encoded by QOR44_RS07990 [WP_001200719.1] or SAG0213_RS114635 or SAG0213_RS114630.
- ATP + Choline -> ADP + choline phosphate(1-) + H+ in the cytosol. Choline Kinase (EC 2.7.1.32), encoded by SAG0213_RS119040 or WP_000659719.1.
- sn-Glycero-3-phosphoethanolamine + H2O -> Ethanolamine + Glycerol 3-phosphate + H+ in the cytosol. Glycerophosphodiester phosphodiesterase (Glycerophosphoethanolamine) (EC 3.1.4.46), encoded by WP_000942619.1 or SAG0213_RS120155.
- Glycerophosphoglycerol + H2O -> Glycerol 3-phosphate + Glycerol + H+ in the cytosol. Glycerophosphodiester phosphodiesterase (Glycerophosphoglycerol) (EC 3.1.4.46), encoded by WP_000942619.1 or SAG0213_RS120155.
- 1,2-Dianteisopentadecanoyl-sn-glycerol + ATP -> ADP + H+ + 1,2-dianteisopentadecanoyl-sn-glycerol 3-phosphate (12-methyl-tetradecanoyl, anteiso-C15) in the cytosol. anteisopentadecanoyl-Diacylglycerol kinase (EC 2.7.1.107), encoded by SAG0213_RS118000 or WP_000744288.1 or WP_000833762.1 or WP_000177410.1.
- 1,2-Diisohexadecanoyl-sn-glycerol + ATP -> ADP + H+ + 1,2-diisohexadecanoyl-sn-glycerol 3-phosphate (14-methyl-pentadecanoyl, iso-C16) in the cytosol. isohexadecanoyl-Diacylglycerol kinase (EC 2.7.1.107), encoded by WP_000833762.1 or WP_000744288.1 or WP_000177410.1 or SAG0213_RS118000.
- 1,2-Diisopentadecanoyl-sn-glycerol + ATP -> ADP + H+ + 1,2-diisopentadecanoyl-sn-glycerol 3-phosphate (13-methyl-tetradecanoyl, iso-C15) in the cytosol. isopentadecanoyl-Diacylglycerol kinase (EC 2.7.1.107), encoded by SAG0213_RS118000 or WP_000177410.1 or WP_000744288.1 or WP_000833762.1.
- 1,2-Diisotetradecanoyl-sn-glycerol + ATP -> ADP + H+ + 1,2-diisotetradecanoyl-sn-glycerol 3-phosphate (12-methyl-tridecanoyl, iso-C14) in the cytosol. isotetradecanoyl-Diacylglycerol kinase (EC 2.7.1.107), encoded by WP_000744288.1 or WP_000177410.1 or WP_000833762.1 or SAG0213_RS118000.
- 2-Acyl-Sn-Glycero-3-Phosphocholine <-> lysophosphatidylcholine in the cytosol. Lysolecithin 2,3-acylmutase, encoded by glmM [WP_000521427.1] or SAG0213_RS112720.
- N-methylethanolaminium phosphate(1-) + CTP + H+ <-> CDP-N-methylethanolamine + Diphosphate in the cytosol. CTP:N-methylethanolamine-phosphate cytidylyltransferase, encoded by SAG0213_RS118365 or WP_001865311.1.
- CTP + O-phosphonatoethanaminium(1-) + H+ -> CDP-ethanolamine(1-) + Diphosphate in the cytosol. Phosphoethanolamine Cytidyltransferase (EC 2.7.7.14), encoded by SAG0213_RS117295.
- 1-alkyl 2-acylglycerol + CDP-ethanolamine(1-) + H+ -> 1-alkyl 2-acylglycerol 3-phosphoethanolamine + CMP + H2O in the cytosol. Alkyl Acylglycerol Phosphoethanolamine Transferase, encoded by SAG0213_RS119790 or WP_000480019.1.